Steroid degradation - Staphylococcus aureus subsp. aureus ST228/16125 (MRSA)
KEGG pathway sauw00984
Organism: Staphylococcus aureus subsp. aureus ST228/16125 (MRSA) (Prokaryotes > Bacteria > Bacilli > Staphylococcus)
Projected from a reference pathway through KEGG orthologs, so not all of it need apply to this organism.
Class: Metabolism > Xenobiotics biodegradation and metabolism

Reactions
3-[(3aS,4S,5R,7aS)-5-Hydroxy-7a-methyl-1-oxooctahydro-1H-inden-4-yl]-3-oxopropanoyl-CoA => Acetyl-CoA + (3aS,4S,5R,7aS)-5-Hydroxy-7a-methyl-1-oxooctahydro-1H-indene-4-carboxyl-CoA. 3-[(3aS,4S,5R,7aS)-5-Hydroxy-7a-methyl-1-oxooctahydro-1H-inden-4-yl]-3-oxopropanoyl-CoA + CoA <=> (3aS,4S,5R,7aS)-5-Hydroxy-7a-methyl-1-oxooctahydro-1H-indene-4-carboxyl-CoA + Acetyl-CoA (R13479, EC 2.3.1.16). Catalysed by acetyl-CoA acyltransferase: SAI5S5_1001750.
9-Carboxy-6-methyl-3,7-dioxononanoyl-CoA => Acetyl-CoA + 7-Carboxy-4-methyl-5-oxoheptanoyl-CoA. 9-Carboxy-6-methyl-3,7-dioxononanoyl-CoA + CoA <=> 7-Carboxy-4-methyl-5-oxoheptanoyl-CoA + Acetyl-CoA (R13483, EC 2.3.1.16). Catalysed by acetyl-CoA acyltransferase: SAI5S5_1001750.
3,24-Dioxocholest-4-en-26-oyl-CoA => Propanoyl-CoA + 3-Oxochol-4-en-24-oyl-CoA. 3,24-Dioxocholest-4-en-26-oyl-CoA + CoA <=> 3-Oxochol-4-en-24-oyl-CoA + Propanoyl-CoA (R13467, EC 2.3.1.16). Catalysed by acetyl-CoA acyltransferase: SAI5S5_1001750.
3,22-Dioxochol-4-en-24-oyl-CoA => Acetyl-CoA + 3-Oxopregnene-20-carboxyl-CoA. 3,22-Dioxochol-4-en-24-oyl-CoA + CoA <=> 3-Oxopregnene-20-carboxyl-CoA + Acetyl-CoA (R13471, EC 2.3.1.16). Catalysed by acetyl-CoA acyltransferase: SAI5S5_1001750.
